De Novo Triacylglycerol Biosynthesis TG(24:0/18:3(6Z,9Z,12Z)/18:1(9Z)) (SMP0020412, PW021287)

Organism: Homo sapiens
Category: Metabolite Pathway / Metabolic

Description:
A triglyceride (TG, triacylglycerol, TAG, or triacylglyceride) is an ester derived from glycerol and three fatty acids. Triglycerides are the main constituents of body fat in humans and other animals, as well as vegetable fat. They are also present in the blood to enable the bidirectional transference of adipose fat and blood glucose from the liver, and are a major component of human skin oils. (Wikipedia) De novo biosynthesis of triglycerides is also known as the phosphatidic acid pathway, and it is mainly associated with the liver and adipose tissue. All membrane-localized enzymes are coloured dark green in the image. First, dihydroxyacetone phosphate (or glycerone phosphate) from glycolysis is used by the cytosolic enzyme glycerol-3-phosphate dehydrogenase [NAD(+)] to synthesize sn-glycerol 3-phosphate. Second, the mitochondrial outer membrane enzyme glycerol-3-phosphate acyltransferase esterifies an acyl-group to the sn-1 position of sn-glycerol 3-phosphate to form 1-acyl-sn-glycerol 3-phosphate (lysophosphatidic acid or LPA). The next three steps are localized to the endoplasmic reticulum membrane. The enzyme 1-acyl-sn-glycerol-3-phosphate acyltransferase converts LPA into phosphatidic acid (1,2-diacyl-sn-glycerol 3-phosphate) by esterifying an acyl-group to the sn-2 position of the glycerol backbone. Next, magnesium-dependent phosphatidate phosphatase catalyzes the conversion of phosphatidic acid into diacylglycerol. Last, the enzyme diacylglycerol O-acyltransferase synthesizes triacylglycerol from diacylglycerol and a fatty acyl-CoA.

Reactions:
1. NADH + Dihydroxyacetone phosphate + Hydrogen Ion => NAD + Glycerol 3-phosphate; catalyst: Glycerol-3-phosphate dehydrogenase [NAD(+)], cytoplasmic (GPD1)
2. Tetracosanoyl-CoA + Glycerol 3-phosphate => Coenzyme A + LPA(24:0/0:0); catalyst: Glycerol-3-phosphate acyltransferase 1, mitochondrial (GPAM)
3. LPA(24:0/0:0) + gamma-Linolenoyl-CoA => Coenzyme A + PA(24:0/18:3(6Z,9Z,12Z)); catalyst: 1-acyl-sn-glycerol-3-phosphate acyltransferase alpha (AGPAT1)
4. Water + PA(24:0/18:3(6Z,9Z,12Z)) => DG(24:0/18:3(6Z,9Z,12Z)/0:0) + Phosphate; catalyst: Phosphatidate phosphatase LPIN1 (LPIN1)
5. DG(24:0/18:3(6Z,9Z,12Z)/0:0) + Oleoyl-CoA => Coenzyme A + TG(24:0/18:3(6Z,9Z,12Z)/18:1(9Z)); catalyst: Diacylglycerol O-acyltransferase 1 (DGAT1)

Linked pathways:
Glycolysis via Dihydroxyacetone phosphate

Proteins:
Glycerol-3-phosphate acyltransferase 1, mitochondrial (GPAM, Q9HCL2); Glycerol-3-phosphate dehydrogenase [NAD(+)], cytoplasmic (GPD1, P21695); 1-acyl-sn-glycerol-3-phosphate acyltransferase alpha (AGPAT1, Q99943); Diacylglycerol O-acyltransferase 1 (DGAT1, O75907); Phosphatidate phosphatase LPIN1 (LPIN1, Q14693)

Metabolites:
Coenzyme A; DG(24:0/18:3(6Z,9Z,12Z)/0:0); Dihydroxyacetone phosphate; Glycerol 3-phosphate; Hydrogen Ion; LPA(24:0/0:0); NAD; NADH; Oleoyl-CoA; PA(24:0/18:3(6Z,9Z,12Z)); Phosphate; TG(24:0/18:3(6Z,9Z,12Z)/18:1(9Z)); Tetracosanoyl-CoA; Water; gamma-Linolenoyl-CoA

References:
PMID 18238778, PMID 21873652, PMID 16214399, PMID 8944226, PMID 24549054, PMID 7772607, PMID 14702039, PMID 17974005